# Starch and sucrose metabolism - Pseudarthrobacter sp. So.54
KEGG pathway psso00500
Organism: Pseudarthrobacter sp. So.54 (Prokaryotes > Bacteria > Actinomycetota > Pseudarthrobacter)
Derived from the reference map by orthology, which does not show that the pathway is active here.
Only part of this genome's gene assignments is listed here.
Class: Metabolism > Carbohydrate metabolism

[Reactions]
* D-Glucose 1-phosphate => UDP-glucose. UTP + D-Glucose 1-phosphate <=> Diphosphate + UDP-glucose (R00289, EC 2.7.7.9). Catalysed by UTP--glucose-1-phosphate uridylyltransferase: galU (ACOM2C_07830), galU (ACOM2C_09190).
* alpha,alpha'-Trehalose 6-phosphate => alpha,alpha-Trehalose. alpha,alpha'-Trehalose 6-phosphate + H2O <=> alpha,alpha-Trehalose + Orthophosphate (R02778, EC 3.1.3.12). Catalysed by trehalose 6-phosphate phosphatase: otsB (ACOM2C_15650).
